One subsystem of 165185.0 (lanl/friendlyNets), a genome-scale metabolic model of uncultured Eubacterium sp.: 3 reactions.
The model file names no subsystems; reactions are grouped by the subsystem or pathway that their identifiers have in BiGG, VMH, KEGG or MetaCyc, so a group may be only a fragment of its pathway.

1. RXN-8629, EC 1.8.1.4
   DIHYDROLIPOYL-GCVH + NAD -> PROTEIN-LIPOYLLYSINE + NADH + H+  (cytosol)

2. glycine:H-protein-lipoyllysine oxidoreductase (decarboxylating, acceptor-amino-methylating), EC 1.4.4.2
   Glycine + H+ + PROTEIN-LIPOYLLYSINE -> CO2 + AMINOMETHYLDIHYDROLIPOYL-GCVH  (cytosol)

3. [protein]-8-S-aminomethyldihydrolipoyllysine:tetrahydrofolate aminomethyltransferase (ammonia-forming), EC 2.1.2.10
   AMINOMETHYLDIHYDROLIPOYL-GCVH + Tetrahydrofolate -> NH3 + 5-10-Methylenetetrahydrofolate + DIHYDROLIPOYL-GCVH  (cytosol)

Subsystem: glycine biosynthesis II